Metabolic pathways - Candidatus Pseudothioglobus singularis (part 1 of 6)
KEGG pathway tsn01100
Organism: Candidatus Pseudothioglobus singularis (Prokaryotes > Bacteria > other Gammaproteobacteria > Pseudothioglobus)
Genes are placed on KEGG's reference pathway by orthology. The organism may not use every step.
Class: Pathway map

Fatty acid biosynthesis, elongation (module M00083, complete in this genome):
(1) Acetyl-[acyl-carrier protein] + Malonyl-[acyl-carrier protein] <=> Acetoacetyl-[acp]. Acetyl-[acyl-carrier protein] + Malonyl-[acyl-carrier protein] <=> Acetoacetyl-[acp] + CO2 + Acyl-carrier protein (R04355, EC 2.3.1.179, 2.3.1.41). Catalysed by 3-oxoacyl-[acyl-carrier-protein] synthase I: W908_07755; 3-oxoacyl-[acyl-carrier-protein] synthase II: W908_04160.
(2) Acetoacetyl-[acp] <=> (3R)-3-Hydroxybutanoyl-[acyl-carrier protein]. (3R)-3-Hydroxybutanoyl-[acyl-carrier protein] + NADP+ <=> Acetoacetyl-[acp] + NADPH + H+ (R04533, EC 1.1.1.100). Catalysed by 3-oxoacyl-[acyl-carrier protein] reductase: fabG (W908_07230).
(3) (3R)-3-Hydroxybutanoyl-[acyl-carrier protein] <=> But-2-enoyl-[acyl-carrier protein]. (3R)-3-Hydroxybutanoyl-[acyl-carrier protein] <=> But-2-enoyl-[acyl-carrier protein] + H2O (R04428, EC 4.2.1.59). Catalysed by 3-hydroxyacyl-[acyl-carrier protein] dehydratase / trans-2-decenoyl-[acyl-carrier protein] isomerase: W908_07750; 3-hydroxyacyl-[acyl-carrier-protein] dehydratase: W908_04210.
(4) But-2-enoyl-[acyl-carrier protein] <=> Butyryl-[acp]. Butyryl-[acp] + NAD+ <=> But-2-enoyl-[acyl-carrier protein] + NADH + H+ (R04429, EC 1.3.1.9). Catalysed by enoyl-[acyl-carrier protein] reductase I: W908_05890. Alternatively: Butyryl-[acp] + NADP+ <=> But-2-enoyl-[acyl-carrier protein] + NADPH + H+ (R04430, EC 1.3.1.10). Catalysed by enoyl-[acyl-carrier protein] reductase I: W908_05890.
(5) Butyryl-[acp] + Malonyl-[acyl-carrier protein] <=> 3-Oxohexanoyl-[acp]. Butyryl-[acp] + Malonyl-[acyl-carrier protein] <=> 3-Oxohexanoyl-[acp] + CO2 + Acyl-carrier protein (R04952, EC 2.3.1.179, 2.3.1.41). Catalysed by 3-oxoacyl-[acyl-carrier-protein] synthase I: W908_07755; 3-oxoacyl-[acyl-carrier-protein] synthase II: W908_04160.
(6) 3-Oxohexanoyl-[acp] <=> (3R)-3-Hydroxyhexanoyl-[acyl-carrier protein]. (3R)-3-Hydroxyhexanoyl-[acyl-carrier protein] + NADP+ <=> 3-Oxohexanoyl-[acp] + NADPH + H+ (R04953, EC 1.1.1.100). Catalysed by 3-oxoacyl-[acyl-carrier protein] reductase: fabG.
(7) (3R)-3-Hydroxyhexanoyl-[acyl-carrier protein] <=> trans-Hex-2-enoyl-[acp]. (3R)-3-Hydroxyhexanoyl-[acyl-carrier protein] <=> trans-Hex-2-enoyl-[acp] + H2O (R04954, EC 4.2.1.59). Catalysed by 3-hydroxyacyl-[acyl-carrier protein] dehydratase / trans-2-decenoyl-[acyl-carrier protein] isomerase: W908_07750; 3-hydroxyacyl-[acyl-carrier-protein] dehydratase: W908_04210.
(8) trans-Hex-2-enoyl-[acp] <=> Hexanoyl-[acp]. Hexanoyl-[acp] + NAD+ <=> trans-Hex-2-enoyl-[acp] + NADH + H+ (R04955, EC 1.3.1.9). Catalysed by enoyl-[acyl-carrier protein] reductase I: W908_05890. Alternatively: Hexanoyl-[acp] + NADP+ <=> trans-Hex-2-enoyl-[acp] + NADPH + H+ (R04956, EC 1.3.1.10). Catalysed by enoyl-[acyl-carrier protein] reductase I: W908_05890.
(9) Hexanoyl-[acp] + Malonyl-[acyl-carrier protein] <=> 3-Oxooctanoyl-[acp]. Hexanoyl-[acp] + Malonyl-[acyl-carrier protein] <=> 3-Oxooctanoyl-[acp] + CO2 + Acyl-carrier protein (R04957, EC 2.3.1.179, 2.3.1.41). Catalysed by 3-oxoacyl-[acyl-carrier-protein] synthase I: W908_07755; 3-oxoacyl-[acyl-carrier-protein] synthase II: W908_04160.
(10) 3-Oxooctanoyl-[acp] <=> (3R)-3-Hydroxyoctanoyl-[acyl-carrier protein]. (3R)-3-Hydroxyoctanoyl-[acyl-carrier protein] + NADP+ <=> 3-Oxooctanoyl-[acp] + NADPH + H+ (R04536, EC 1.1.1.100). Catalysed by 3-oxoacyl-[acyl-carrier protein] reductase: fabG.
(11) (3R)-3-Hydroxyoctanoyl-[acyl-carrier protein] <=> trans-Oct-2-enoyl-[acp]. (3R)-3-Hydroxyoctanoyl-[acyl-carrier protein] <=> trans-Oct-2-enoyl-[acp] + H2O (R04537, EC 4.2.1.59). Catalysed by 3-hydroxyacyl-[acyl-carrier protein] dehydratase / trans-2-decenoyl-[acyl-carrier protein] isomerase: W908_07750; 3-hydroxyacyl-[acyl-carrier-protein] dehydratase: W908_04210.
(12) trans-Oct-2-enoyl-[acp] <=> Octanoyl-[acp]. Octanoyl-[acp] + NAD+ <=> trans-Oct-2-enoyl-[acp] + NADH + H+ (R04958, EC 1.3.1.9). Catalysed by enoyl-[acyl-carrier protein] reductase I: W908_05890. Alternatively: Octanoyl-[acp] + NADP+ <=> trans-Oct-2-enoyl-[acp] + NADPH + H+ (R04959, EC 1.3.1.10). Catalysed by enoyl-[acyl-carrier protein] reductase I: W908_05890.
(13) Octanoyl-[acp] + Malonyl-[acyl-carrier protein] <=> 3-Oxodecanoyl-[acp]. Octanoyl-[acp] + Malonyl-[acyl-carrier protein] <=> 3-Oxodecanoyl-[acp] + CO2 + Acyl-carrier protein (R04960, EC 2.3.1.179, 2.3.1.41). Catalysed by 3-oxoacyl-[acyl-carrier-protein] synthase I: W908_07755; 3-oxoacyl-[acyl-carrier-protein] synthase II: W908_04160.
(14) 3-Oxodecanoyl-[acp] <=> (3R)-3-Hydroxydecanoyl-[acyl-carrier protein]. (3R)-3-Hydroxydecanoyl-[acyl-carrier protein] + NADP+ <=> 3-Oxodecanoyl-[acp] + NADPH (R04534, EC 1.1.1.100). Catalysed by 3-oxoacyl-[acyl-carrier protein] reductase: fabG.
(15) (3R)-3-Hydroxydecanoyl-[acyl-carrier protein] <=> trans-Dec-2-enoyl-[acp]. (3R)-3-Hydroxydecanoyl-[acyl-carrier protein] <=> trans-Dec-2-enoyl-[acp] + H2O (R04535, EC 4.2.1.59). Catalysed by 3-hydroxyacyl-[acyl-carrier protein] dehydratase / trans-2-decenoyl-[acyl-carrier protein] isomerase: W908_07750; 3-hydroxyacyl-[acyl-carrier-protein] dehydratase: W908_04210.
(16) trans-Dec-2-enoyl-[acp] <=> Decanoyl-[acp]. Decanoyl-[acp] + NAD+ <=> trans-Dec-2-enoyl-[acp] + NADH + H+ (R04961, EC 1.3.1.9). Catalysed by enoyl-[acyl-carrier protein] reductase I: W908_05890. Alternatively: Decanoyl-[acp] + NADP+ <=> trans-Dec-2-enoyl-[acp] + NADPH + H+ (R04962, EC 1.3.1.10). Catalysed by enoyl-[acyl-carrier protein] reductase I: W908_05890.
(17) Decanoyl-[acp] + Malonyl-[acyl-carrier protein] <=> 3-Oxododecanoyl-[acp]. Decanoyl-[acp] + Malonyl-[acyl-carrier protein] <=> 3-Oxododecanoyl-[acp] + CO2 + Acyl-carrier protein (R04963, EC 2.3.1.179, 2.3.1.41). Catalysed by 3-oxoacyl-[acyl-carrier-protein] synthase I: W908_07755; 3-oxoacyl-[acyl-carrier-protein] synthase II: W908_04160.
(18) 3-Oxododecanoyl-[acp] <=> (3R)-3-Hydroxydodecanoyl-[acyl-carrier protein]. (3R)-3-Hydroxydodecanoyl-[acyl-carrier protein] + NADP+ <=> 3-Oxododecanoyl-[acp] + NADPH + H+ (R04964, EC 1.1.1.100). Catalysed by 3-oxoacyl-[acyl-carrier protein] reductase: fabG.
(19) (3R)-3-Hydroxydodecanoyl-[acyl-carrier protein] <=> trans-Dodec-2-enoyl-[acp]. (3R)-3-Hydroxydodecanoyl-[acyl-carrier protein] <=> trans-Dodec-2-enoyl-[acp] + H2O (R04965, EC 4.2.1.59). Catalysed by 3-hydroxyacyl-[acyl-carrier protein] dehydratase / trans-2-decenoyl-[acyl-carrier protein] isomerase: W908_07750; 3-hydroxyacyl-[acyl-carrier-protein] dehydratase: W908_04210.
(20) trans-Dodec-2-enoyl-[acp] <=> Dodecanoyl-[acyl-carrier protein]. Dodecanoyl-[acyl-carrier protein] + NAD+ <=> trans-Dodec-2-enoyl-[acp] + NADH + H+ (R04724, EC 1.3.1.9). Catalysed by enoyl-[acyl-carrier protein] reductase I: W908_05890. Alternatively: Dodecanoyl-[acyl-carrier protein] + NADP+ <=> trans-Dodec-2-enoyl-[acp] + NADPH + H+ (R04725, EC 1.3.1.10). Catalysed by enoyl-[acyl-carrier protein] reductase I: W908_05890.
(21) Dodecanoyl-[acyl-carrier protein] + Malonyl-[acyl-carrier protein] <=> 3-Oxotetradecanoyl-[acp]. Dodecanoyl-[acyl-carrier protein] + Malonyl-[acyl-carrier protein] <=> 3-Oxotetradecanoyl-[acp] + CO2 + Acyl-carrier protein (R04726, EC 2.3.1.179, 2.3.1.41). Catalysed by 3-oxoacyl-[acyl-carrier-protein] synthase I: W908_07755; 3-oxoacyl-[acyl-carrier-protein] synthase II: W908_04160.
(22) 3-Oxotetradecanoyl-[acp] <=> (3R)-3-Hydroxytetradecanoyl-[acyl-carrier protein]. (3R)-3-Hydroxytetradecanoyl-[acyl-carrier protein] + NADP+ <=> 3-Oxotetradecanoyl-[acp] + NADPH + H+ (R04566, EC 1.1.1.100). Catalysed by 3-oxoacyl-[acyl-carrier protein] reductase: fabG.
(23) (3R)-3-Hydroxytetradecanoyl-[acyl-carrier protein] <=> trans-Tetradec-2-enoyl-[acp]. (3R)-3-Hydroxytetradecanoyl-[acyl-carrier protein] <=> trans-Tetradec-2-enoyl-[acp] + H2O (R04568, EC 4.2.1.59). Catalysed by 3-hydroxyacyl-[acyl-carrier protein] dehydratase / trans-2-decenoyl-[acyl-carrier protein] isomerase: W908_07750; 3-hydroxyacyl-[acyl-carrier-protein] dehydratase: W908_04210.
(24) trans-Tetradec-2-enoyl-[acp] <=> Tetradecanoyl-[acp]. Tetradecanoyl-[acp] + NAD+ <=> trans-Tetradec-2-enoyl-[acp] + NADH + H+ (R04966, EC 1.3.1.9). Catalysed by enoyl-[acyl-carrier protein] reductase I: W908_05890. Alternatively: Tetradecanoyl-[acp] + NADP+ <=> trans-Tetradec-2-enoyl-[acp] + NADPH + H+ (R04967, EC 1.3.1.10). Catalysed by enoyl-[acyl-carrier protein] reductase I: W908_05890.
(25) Tetradecanoyl-[acp] + Malonyl-[acyl-carrier protein] <=> 3-Oxohexadecanoyl-[acp]. Tetradecanoyl-[acp] + Malonyl-[acyl-carrier protein] <=> 3-Oxohexadecanoyl-[acp] + CO2 + Acyl-carrier protein (R04968, EC 2.3.1.179, 2.3.1.41). Catalysed by 3-oxoacyl-[acyl-carrier-protein] synthase I: W908_07755; 3-oxoacyl-[acyl-carrier-protein] synthase II: W908_04160.
(26) 3-Oxohexadecanoyl-[acp] <=> (3R)-3-Hydroxypalmitoyl-[acyl-carrier protein]. (3R)-3-Hydroxypalmitoyl-[acyl-carrier protein] + NADP+ <=> 3-Oxohexadecanoyl-[acp] + NADPH + H+ (R04543, EC 1.1.1.100). Catalysed by 3-oxoacyl-[acyl-carrier protein] reductase: fabG.
(27) (3R)-3-Hydroxypalmitoyl-[acyl-carrier protein] <=> trans-Hexadec-2-enoyl-[acp]. (3R)-3-Hydroxypalmitoyl-[acyl-carrier protein] <=> trans-Hexadec-2-enoyl-[acp] + H2O (R04544, EC 4.2.1.59). Catalysed by 3-hydroxyacyl-[acyl-carrier protein] dehydratase / trans-2-decenoyl-[acyl-carrier protein] isomerase: W908_07750; 3-hydroxyacyl-[acyl-carrier-protein] dehydratase: W908_04210.
(28) trans-Hexadec-2-enoyl-[acp] <=> Hexadecanoyl-[acp]. Hexadecanoyl-[acp] + NAD+ <=> trans-Hexadec-2-enoyl-[acp] + NADH + H+ (R04969, EC 1.3.1.9). Catalysed by enoyl-[acyl-carrier protein] reductase I: W908_05890. Alternatively: Hexadecanoyl-[acp] + NADP+ <=> trans-Hexadec-2-enoyl-[acp] + NADPH + H+ (R04970, EC 1.3.1.10). Catalysed by enoyl-[acyl-carrier protein] reductase I: W908_05890.

Valine/isoleucine biosynthesis, pyruvate => valine / 2-oxobutanoate => isoleucine (module M00019, complete in this genome):
(1) Pyruvate <=> (S)-2-Acetolactate. (S)-2-Acetolactate + CO2 <=> 2 Pyruvate (R00226, EC 2.2.1.6). Catalysed by acetolactate synthase I/II/III large subunit: W908_03560, W908_07050; acetolactate synthase I/III small subunit: W908_03565.
(2) (S)-2-Acetolactate <=> 3-Hydroxy-3-methyl-2-oxobutanoic acid (R05071, EC 1.1.1.86). Catalysed by ketol-acid reductoisomerase: W908_03570.
(3) 3-Hydroxy-3-methyl-2-oxobutanoic acid => (R)-2,3-Dihydroxy-3-methylbutanoate. (R)-2,3-Dihydroxy-3-methylbutanoate + NADP+ <=> 3-Hydroxy-3-methyl-2-oxobutanoic acid + NADPH + H+ (R04440, EC 1.1.1.86). Catalysed by ketol-acid reductoisomerase: W908_03570.
* Alternative to steps 2-3: (S)-2-Acetolactate => (R)-2,3-Dihydroxy-3-methylbutanoate. (R)-2,3-Dihydroxy-3-methylbutanoate + NADP+ <=> (S)-2-Acetolactate + NADPH + H+ (R04439, EC 1.1.1.86). Catalysed by ketol-acid reductoisomerase: W908_03570.
(4) (R)-2,3-Dihydroxy-3-methylbutanoate <=> 3-Methyl-2-oxobutanoic acid. (R)-2,3-Dihydroxy-3-methylbutanoate <=> 3-Methyl-2-oxobutanoic acid + H2O (R04441, EC 4.2.1.9). Catalysed by dihydroxy-acid dehydratase: W908_03940.
(5) 3-Methyl-2-oxobutanoic acid <=> L-Valine. L-Valine + 2-Oxoglutarate <=> 3-Methyl-2-oxobutanoic acid + L-Glutamate (R01214, EC 2.6.1.42). Catalysed by branched-chain amino acid aminotransferase: W908_05005.
(6) New starting compound: 2-Oxobutanoate <=> (S)-2-Aceto-2-hydroxybutanoate. Pyruvate + 2-Oxobutanoate <=> (S)-2-Aceto-2-hydroxybutanoate + CO2 (R08648, EC 2.2.1.6). Catalysed by acetolactate synthase I/II/III large subunit: W908_03560, W908_07050; acetolactate synthase I/III small subunit: W908_03565.
(7) (S)-2-Aceto-2-hydroxybutanoate <=> (R)-3-Hydroxy-3-methyl-2-oxopentanoate (R05069, EC 1.1.1.86). Catalysed by ketol-acid reductoisomerase: W908_03570.
(8) (R)-3-Hydroxy-3-methyl-2-oxopentanoate => (R)-2,3-Dihydroxy-3-methylpentanoate. (R)-2,3-Dihydroxy-3-methylpentanoate + NADP+ <=> (R)-3-Hydroxy-3-methyl-2-oxopentanoate + NADPH + H+ (R05068, EC 1.1.1.86). Catalysed by ketol-acid reductoisomerase: W908_03570.
(9) (R)-2,3-Dihydroxy-3-methylpentanoate <=> (S)-3-Methyl-2-oxopentanoic acid. (R)-2,3-Dihydroxy-3-methylpentanoate <=> (S)-3-Methyl-2-oxopentanoic acid + H2O (R05070, EC 4.2.1.9). Catalysed by dihydroxy-acid dehydratase: W908_03940.
(10) (S)-3-Methyl-2-oxopentanoic acid <=> L-Isoleucine. L-Isoleucine + 2-Oxoglutarate <=> (S)-3-Methyl-2-oxopentanoic acid + L-Glutamate (R02199, EC 2.6.1.42). Catalysed by branched-chain amino acid aminotransferase: W908_05005.

De novo purine biosynthesis, PRPP + glutamine => IMP (module M00048, complete in this genome):
(1) 5-Phospho-alpha-D-ribose 1-diphosphate + L-Glutamine <=> 5-Phosphoribosylamine. 5-Phosphoribosylamine + Diphosphate + L-Glutamate <=> L-Glutamine + 5-Phospho-alpha-D-ribose 1-diphosphate + H2O (R01072, EC 2.4.2.14). Catalysed by amidophosphoribosyltransferase: W908_07740.
(2) 5-Phosphoribosylamine <=> 5'-Phosphoribosylglycinamide. ATP + 5-Phosphoribosylamine + Glycine <=> ADP + Orthophosphate + 5'-Phosphoribosylglycinamide (R04144, EC 6.3.4.13). Catalysed by phosphoribosylamine---glycine ligase: W908_08425.
(3) 5'-Phosphoribosylglycinamide <=> 5'-Phosphoribosyl-N-formylglycinamide. 10-Formyltetrahydrofolate + 5'-Phosphoribosylglycinamide <=> Tetrahydrofolate + 5'-Phosphoribosyl-N-formylglycinamide (R04325, EC 2.1.2.2). Catalysed by phosphoribosylglycinamide formyltransferase 1: purN (W908_02030).
(4) 5'-Phosphoribosyl-N-formylglycinamide <=> 2-(Formamido)-N1-(5'-phosphoribosyl)acetamidine. ATP + 5'-Phosphoribosyl-N-formylglycinamide + L-Glutamine + H2O <=> ADP + Orthophosphate + 2-(Formamido)-N1-(5'-phosphoribosyl)acetamidine + L-Glutamate (R04463, EC 6.3.5.3). Catalysed by phosphoribosylformylglycinamidine synthase: W908_02910.
(5) 2-(Formamido)-N1-(5'-phosphoribosyl)acetamidine <=> Aminoimidazole ribotide. ATP + 2-(Formamido)-N1-(5'-phosphoribosyl)acetamidine <=> ADP + Orthophosphate + Aminoimidazole ribotide (R04208, EC 6.3.3.1). Catalysed by phosphoribosylformylglycinamidine cyclo-ligase: W908_02035.
(6) Aminoimidazole ribotide <=> 5-Carboxyamino-1-(5-phospho-D-ribosyl)imidazole. ATP + Aminoimidazole ribotide + HCO3- <=> ADP + Orthophosphate + 5-Carboxyamino-1-(5-phospho-D-ribosyl)imidazole (R07404, EC 6.3.4.18). Catalysed by 5-(carboxyamino)imidazole ribonucleotide synthase: W908_06715.
(7) 5-Carboxyamino-1-(5-phospho-D-ribosyl)imidazole <=> 1-(5-Phospho-D-ribosyl)-5-amino-4-imidazolecarboxylate (R07405, EC 5.4.99.18). Catalysed by 5-(carboxyamino)imidazole ribonucleotide mutase: W908_06710.
(8) 1-(5-Phospho-D-ribosyl)-5-amino-4-imidazolecarboxylate <=> 1-(5'-Phosphoribosyl)-5-amino-4-(N-succinocarboxamide)-imidazole. ATP + 1-(5-Phospho-D-ribosyl)-5-amino-4-imidazolecarboxylate + L-Aspartate <=> ADP + Orthophosphate + 1-(5'-Phosphoribosyl)-5-amino-4-(N-succinocarboxamide)-imidazole (R04591, EC 6.3.2.6). Catalysed by phosphoribosylaminoimidazole-succinocarboxamide synthase: W908_08670.
(9) 1-(5'-Phosphoribosyl)-5-amino-4-(N-succinocarboxamide)-imidazole <=> 1-(5'-Phosphoribosyl)-5-amino-4-imidazolecarboxamide. 1-(5'-Phosphoribosyl)-5-amino-4-(N-succinocarboxamide)-imidazole <=> Fumarate + 1-(5'-Phosphoribosyl)-5-amino-4-imidazolecarboxamide (R04559, EC 4.3.2.2). Catalysed by adenylosuccinate lyase: W908_07640.
(10) 1-(5'-Phosphoribosyl)-5-amino-4-imidazolecarboxamide <=> 1-(5'-Phosphoribosyl)-5-formamido-4-imidazolecarboxamide. 10-Formyltetrahydrofolate + 1-(5'-Phosphoribosyl)-5-amino-4-imidazolecarboxamide <=> Tetrahydrofolate + 1-(5'-Phosphoribosyl)-5-formamido-4-imidazolecarboxamide (R04560, EC 2.1.2.3). Catalysed by phosphoribosylaminoimidazolecarboxamide formyltransferase / IMP cyclohydrolase: W908_07535.
(11) 1-(5'-Phosphoribosyl)-5-formamido-4-imidazolecarboxamide <=> IMP. IMP + H2O <=> 1-(5'-Phosphoribosyl)-5-formamido-4-imidazolecarboxamide (R01127, EC 3.5.4.10). Catalysed by phosphoribosylaminoimidazolecarboxamide formyltransferase / IMP cyclohydrolase: W908_07535.

Lysine biosynthesis, succinyl-DAP pathway, aspartate => lysine (module M00016, complete in this genome):
(1) L-Aspartate <=> 4-Phospho-L-aspartate. ATP + L-Aspartate <=> ADP + 4-Phospho-L-aspartate (R00480, EC 2.7.2.4). Catalysed by aspartate kinase: W908_07560.
(2) 4-Phospho-L-aspartate <=> L-Aspartate 4-semialdehyde. L-Aspartate 4-semialdehyde + Orthophosphate + NADP+ <=> 4-Phospho-L-aspartate + NADPH + H+ (R02291, EC 1.2.1.11). Catalysed by aspartate-semialdehyde dehydrogenase: W908_07425.
(3) L-Aspartate 4-semialdehyde <=> (2S,4S)-4-Hydroxy-2,3,4,5-tetrahydrodipicolinate. L-Aspartate 4-semialdehyde + Pyruvate <=> (2S,4S)-4-Hydroxy-2,3,4,5-tetrahydrodipicolinate + H2O (R10147, EC 4.3.3.7). Catalysed by 4-hydroxy-tetrahydrodipicolinate synthase: W908_00505, W908_02095.
(4) (2S,4S)-4-Hydroxy-2,3,4,5-tetrahydrodipicolinate <=> 2,3,4,5-Tetrahydrodipicolinate. 2,3,4,5-Tetrahydrodipicolinate + NAD+ + H2O <=> (2S,4S)-4-Hydroxy-2,3,4,5-tetrahydrodipicolinate + NADH + H+ (R04198, EC 1.17.1.8). Catalysed by 4-hydroxy-tetrahydrodipicolinate reductase: W908_06650. Alternatively: 2,3,4,5-Tetrahydrodipicolinate + NADP+ + H2O <=> (2S,4S)-4-Hydroxy-2,3,4,5-tetrahydrodipicolinate + NADPH + H+ (R04199, EC 1.17.1.8). Catalysed by 4-hydroxy-tetrahydrodipicolinate reductase: W908_06650.
(5) 2,3,4,5-Tetrahydrodipicolinate <=> N-Succinyl-2-L-amino-6-oxoheptanedioate. Succinyl-CoA + 2,3,4,5-Tetrahydrodipicolinate + H2O <=> CoA + N-Succinyl-2-L-amino-6-oxoheptanedioate (R04365, EC 2.3.1.117). Catalysed by 2,3,4,5-tetrahydropyridine-2,6-dicarboxylate N-succinyltransferase: dapD (W908_07980).
(6) N-Succinyl-2-L-amino-6-oxoheptanedioate <=> N-Succinyl-LL-2,6-diaminoheptanedioate. N-Succinyl-LL-2,6-diaminoheptanedioate + 2-Oxoglutarate <=> N-Succinyl-2-L-amino-6-oxoheptanedioate + L-Glutamate (R04475, EC 2.6.1.17). Catalysed by acetylornithine/N-succinyldiaminopimelate aminotransferase: W908_03600.
(7) N-Succinyl-LL-2,6-diaminoheptanedioate <=> LL-2,6-Diaminoheptanedioate. N-Succinyl-LL-2,6-diaminoheptanedioate + H2O <=> Succinate + LL-2,6-Diaminoheptanedioate (R02734, EC 3.5.1.18). Catalysed by succinyl-diaminopimelate desuccinylase: W908_02085.
(8) LL-2,6-Diaminoheptanedioate <=> meso-2,6-Diaminoheptanedioate (R02735, EC 5.1.1.7). Catalysed by diaminopimelate epimerase: dapF (W908_04235).
(9) meso-2,6-Diaminoheptanedioate <=> L-Lysine. meso-2,6-Diaminoheptanedioate <=> L-Lysine + CO2 (R00451, EC 4.1.1.20). Catalysed by diaminopimelate decarboxylase: W908_00725.

Heme biosynthesis, plants and bacteria, glutamate => heme (module M00121, complete in this genome):
(1) L-Glutamate <=> L-Glutamyl-tRNA(Glu). tRNA(Glu) + L-Glutamate + ATP <=> L-Glutamyl-tRNA(Glu) + Diphosphate + AMP (R05578, EC 6.1.1.17). Catalysed by glutamyl-tRNA synthetase: gltX (W908_03830).
(2) L-Glutamyl-tRNA(Glu) <=> (S)-4-Amino-5-oxopentanoate. L-Glutamyl-tRNA(Glu) + NADPH + H+ <=> (S)-4-Amino-5-oxopentanoate + tRNA(Glu) + NADP+ (R04109, EC 1.2.1.70). Catalysed by glutamyl-tRNA reductase: W908_02710.
(3) (S)-4-Amino-5-oxopentanoate <=> 5-Aminolevulinate. 5-Aminolevulinate <=> (S)-4-Amino-5-oxopentanoate (R02272, EC 5.4.3.8). Catalysed by glutamate-1-semialdehyde 2,1-aminomutase: W908_01720.
(4) 5-Aminolevulinate <=> Porphobilinogen. 2 5-Aminolevulinate <=> Porphobilinogen + 2 H2O (R00036, EC 4.2.1.24). Catalysed by porphobilinogen synthase: W908_03030.
(5) Porphobilinogen <=> Hydroxymethylbilane. 4 Porphobilinogen + H2O <=> Hydroxymethylbilane + 4 Ammonia (R00084, EC 2.5.1.61). Catalysed by hydroxymethylbilane synthase: W908_02400.
(6) Hydroxymethylbilane <=> Uroporphyrinogen III. Hydroxymethylbilane <=> Uroporphyrinogen III + H2O (R03165, EC 4.2.1.75). Catalysed by uroporphyrinogen-III synthase: W908_06790.
(7) Uroporphyrinogen III <=> Coproporphyrinogen III. Uroporphyrinogen III <=> Coproporphyrinogen III + 4 CO2 (R03197, EC 4.1.1.37). Catalysed by uroporphyrinogen decarboxylase: hemE (W908_07905).
(8) Coproporphyrinogen III <=> Protoporphyrinogen IX. Coproporphyrinogen III + Oxygen <=> Protoporphyrinogen IX + 2 CO2 + 2 H2O (R03220, EC 1.3.3.3). Catalysed by coproporphyrinogen III oxidase: W908_04000.
(9) Protoporphyrinogen IX <=> Protoporphyrin. Protoporphyrinogen IX + 3 Acceptor <=> Protoporphyrin + 3 Reduced acceptor (R12605, EC 1.3.99.-). Catalysed by protoporphyrinogen IX oxidase: W908_02415.
(10) Protoporphyrin <=> Heme. Protoporphyrin + Fe2+ <=> Heme + 2 H+ (R00310, EC 4.98.1.1). Catalysed by protoporphyrin/coproporphyrin ferrochelatase: hemH (W908_05035).

Pimeloyl-ACP biosynthesis, BioC-BioH pathway, malonyl-ACP => pimeloyl-ACP (module M00572, complete in this genome):
(1) Malonyl-[acyl-carrier protein] <=> Malonyl-[acp] methyl ester. S-Adenosyl-L-methionine + Malonyl-[acyl-carrier protein] <=> S-Adenosyl-L-homocysteine + Malonyl-[acp] methyl ester (R09543, EC 2.1.1.197). Catalysed by malonyl-CoA O-methyltransferase: W908_01985.
(2) Malonyl-[acp] methyl ester <=> 3-Ketoglutaryl-[acp] methyl ester. Malonyl-[acp] methyl ester + Malonyl-[acyl-carrier protein] <=> 3-Ketoglutaryl-[acp] methyl ester + CO2 + Acyl-carrier protein (R10115, EC 2.3.1.179, 2.3.1.41). Catalysed by 3-oxoacyl-[acyl-carrier-protein] synthase I: W908_07755; 3-oxoacyl-[acyl-carrier-protein] synthase II: W908_04160.
(3) 3-Ketoglutaryl-[acp] methyl ester <=> 3-Hydroxyglutaryl-[acp] methyl ester. 3-Ketoglutaryl-[acp] methyl ester + NADPH + H+ <=> 3-Hydroxyglutaryl-[acp] methyl ester + NADP+ (R10116, EC 1.1.1.100). Catalysed by 3-oxoacyl-[acyl-carrier protein] reductase: fabG.
(4) 3-Hydroxyglutaryl-[acp] methyl ester <=> Enoylglutaryl-[acp] methyl ester. 3-Hydroxyglutaryl-[acp] methyl ester <=> Enoylglutaryl-[acp] methyl ester + H2O (R10117, EC 4.2.1.59). Catalysed by 3-hydroxyacyl-[acyl-carrier-protein] dehydratase: W908_04210.
(5) Enoylglutaryl-[acp] methyl ester <=> Glutaryl-[acp] methyl ester. Enoylglutaryl-[acp] methyl ester + NADPH + H+ <=> Glutaryl-[acp] methyl ester + NADP+ (R10118, EC 1.3.1.10). Catalysed by enoyl-[acyl-carrier protein] reductase I: W908_05890.
(6) Glutaryl-[acp] methyl ester <=> 3-Ketopimeloyl-[acp] methyl ester. Glutaryl-[acp] methyl ester + Malonyl-[acyl-carrier protein] <=> 3-Ketopimeloyl-[acp] methyl ester + CO2 + Acyl-carrier protein (R10119, EC 2.3.1.179, 2.3.1.41). Catalysed by 3-oxoacyl-[acyl-carrier-protein] synthase I: W908_07755; 3-oxoacyl-[acyl-carrier-protein] synthase II: W908_04160.
(7) 3-Ketopimeloyl-[acp] methyl ester <=> 3-Hydroxypimeloyl-[acp] methyl ester. 3-Ketopimeloyl-[acp] methyl ester + NADPH + H+ <=> 3-Hydroxypimeloyl-[acp] methyl ester + NADP+ (R10120, EC 1.1.1.100). Catalysed by 3-oxoacyl-[acyl-carrier protein] reductase: fabG.
(8) 3-Hydroxypimeloyl-[acp] methyl ester <=> Enoylpimeloyl-[acp] methyl ester. 3-Hydroxypimeloyl-[acp] methyl ester <=> Enoylpimeloyl-[acp] methyl ester + H2O (R10121, EC 4.2.1.59). Catalysed by 3-hydroxyacyl-[acyl-carrier-protein] dehydratase: W908_04210.
(9) Enoylpimeloyl-[acp] methyl ester <=> Pimeloyl-[acyl-carrier protein] methyl ester. Enoylpimeloyl-[acp] methyl ester + NADPH + H+ <=> Pimeloyl-[acyl-carrier protein] methyl ester + NADP+ (R10122, EC 1.3.1.10). Catalysed by enoyl-[acyl-carrier protein] reductase I: W908_05890.
(10) Pimeloyl-[acyl-carrier protein] methyl ester <=> Pimeloyl-[acyl-carrier protein]. Pimeloyl-[acyl-carrier protein] methyl ester + H2O <=> Pimeloyl-[acyl-carrier protein] + Methanol (R09725, EC 3.1.1.85). Catalysed by pimeloyl-[acyl-carrier protein] methyl ester esterase: W908_06705.

Histidine biosynthesis, PRPP => histidine (module M00026, complete in this genome):
(1) 5-Phospho-alpha-D-ribose 1-diphosphate <=> 1-(5-Phospho-D-ribosyl)-ATP. 1-(5-Phospho-D-ribosyl)-ATP + Diphosphate <=> ATP + 5-Phospho-alpha-D-ribose 1-diphosphate (R01071, EC 2.4.2.17). Catalysed by ATP phosphoribosyltransferase: hisG (W908_05495); ATP phosphoribosyltransferase regulatory subunit: W908_03925.
(2) 1-(5-Phospho-D-ribosyl)-ATP <=> Phosphoribosyl-AMP. 1-(5-Phospho-D-ribosyl)-ATP + H2O <=> Phosphoribosyl-AMP + Diphosphate (R04035, EC 3.6.1.31). Catalysed by phosphoribosyl-ATP pyrophosphohydrolase: W908_02125.
(3) Phosphoribosyl-AMP <=> 5-(5-Phospho-D-ribosylaminoformimino)-1-(5-phosphoribosyl)-imidazole-4-carboxamide. Phosphoribosyl-AMP + H2O <=> 5-(5-Phospho-D-ribosylaminoformimino)-1-(5-phosphoribosyl)-imidazole-4-carboxamide (R04037, EC 3.5.4.19). Catalysed by phosphoribosyl-AMP cyclohydrolase: W908_02130.
(4) 5-(5-Phospho-D-ribosylaminoformimino)-1-(5-phosphoribosyl)-imidazole-4-carboxamide <=> N-(5'-Phospho-D-1'-ribulosylformimino)-5-amino-1-(5''-phospho-D-ribosyl)-4-imidazolecarboxamide (R04640, EC 5.3.1.16). Catalysed by phosphoribosylformimino-5-aminoimidazole carboxamide ribotide isomerase: W908_07595.
(5) N-(5'-Phospho-D-1'-ribulosylformimino)-5-amino-1-(5''-phospho-D-ribosyl)-4-imidazolecarboxamide <=> D-erythro-1-(Imidazol-4-yl)glycerol 3-phosphate. N-(5'-Phospho-D-1'-ribulosylformimino)-5-amino-1-(5''-phospho-D-ribosyl)-4-imidazolecarboxamide + L-Glutamine <=> D-erythro-1-(Imidazol-4-yl)glycerol 3-phosphate + 1-(5'-Phosphoribosyl)-5-amino-4-imidazolecarboxamide + L-Glutamate (R04558, EC 4.3.2.10). Catalysed by imidazole glycerol-phosphate synthase subunit HisF: W908_08645; imidazole glycerol-phosphate synthase subunit HisH: hisH (W908_07415).
(6) D-erythro-1-(Imidazol-4-yl)glycerol 3-phosphate <=> 3-(Imidazol-4-yl)-2-oxopropyl phosphate. D-erythro-1-(Imidazol-4-yl)glycerol 3-phosphate <=> 3-(Imidazol-4-yl)-2-oxopropyl phosphate + H2O (R03457, EC 4.2.1.19). Catalysed by imidazoleglycerol-phosphate dehydratase: hisB (W908_07420).
(7) 3-(Imidazol-4-yl)-2-oxopropyl phosphate <=> L-Histidinol phosphate. L-Histidinol phosphate + 2-Oxoglutarate <=> 3-(Imidazol-4-yl)-2-oxopropyl phosphate + L-Glutamate (R03243, EC 2.6.1.9). Catalysed by histidinol-phosphate aminotransferase: W908_04635, W908_07440.
(8) L-Histidinol phosphate <=> L-Histidinol. Reaction R03013. No gene is listed for this step.
(9) L-Histidinol <=> L-Histidinal. L-Histidinol + NAD+ <=> L-Histidinal + NADH + H+ (R03012, EC 1.1.1.23). Catalysed by histidinol dehydrogenase: W908_05500.
(10) L-Histidinal <=> L-Histidine. L-Histidinal + H2O + NAD+ <=> L-Histidine + NADH + H+ (R01163, EC 1.1.1.23). Catalysed by histidinol dehydrogenase: W908_05500.

Methionine biosynthesis, aspartate => homoserine => methionine (module M00017, complete in this genome):
(1) L-Aspartate <=> 4-Phospho-L-aspartate. Reaction R00480 (W908_07560), as in step 1 of module M00016.
(2) 4-Phospho-L-aspartate <=> L-Aspartate 4-semialdehyde. Reaction R02291 (W908_07425), as in step 2 of module M00016.
(3) L-Aspartate 4-semialdehyde <=> L-Homoserine. L-Homoserine + NAD+ <=> L-Aspartate 4-semialdehyde + NADH + H+ (R01773, EC 1.1.1.3). Catalysed by homoserine dehydrogenase: W908_02455. Alternatively: L-Homoserine + NADP+ <=> L-Aspartate 4-semialdehyde + NADPH + H+ (R01775, EC 1.1.1.3). Catalysed by homoserine dehydrogenase: W908_02455.
(4) L-Homoserine <=> O-Succinyl-L-homoserine. Succinyl-CoA + L-Homoserine <=> CoA + O-Succinyl-L-homoserine (R01777, EC 2.3.1.46). Catalysed by homoserine O-acetyltransferase/O-succinyltransferase: W908_01955; homoserine O-succinyltransferase/O-acetyltransferase: W908_08685.
(5) O-Succinyl-L-homoserine <=> L-Cystathionine. O-Succinyl-L-homoserine + L-Cysteine <=> L-Cystathionine + Succinate (R03260, EC 2.5.1.48). Catalysed by cystathionine gamma-synthase: W908_02370.
(6) From the product of step 3: L-Homoserine <=> O-Phospho-L-homoserine. Reaction R01771. No gene is listed for this step.
(7) O-Phospho-L-homoserine <=> L-Cystathionine. Reaction R13363. No gene is listed for this step.
(8) L-Cystathionine <=> L-Homocysteine. L-Cystathionine + H2O <=> L-Homocysteine + Ammonia + Pyruvate (R01286, EC 4.4.1.13). Catalysed by cysteine-S-conjugate beta-lyase: W908_07955.
(9) L-Homocysteine <=> L-Methionine. 5-Methyltetrahydrofolate + L-Homocysteine <=> Tetrahydrofolate + L-Methionine (R00946, EC 2.1.1.13). Catalysed by 5-methyltetrahydrofolate--homocysteine methyltransferase: W908_05695, W908_08090. Alternatively: 5-Methyltetrahydropteroyltri-L-glutamate + L-Homocysteine <=> Tetrahydropteroyltri-L-glutamate + L-Methionine (R04405, EC 2.1.1.14). Catalysed by 5-methyltetrahydropteroyltriglutamate--homocysteine methyltransferase: W908_00420.

Deoxyribonucleotide biosynthesis, ADP/GDP/CDP/UDP => dATP/dGTP/dCTP/dUTP (module M00053, complete in this genome):
(1) ADP <=> dADP. dADP + Thioredoxin disulfide + H2O <=> Thioredoxin + ADP (R02017, EC 1.17.4.1). Catalysed by ribonucleoside-diphosphate reductase alpha chain: W908_04310; ribonucleoside-diphosphate reductase beta chain: W908_04305.
(2) dADP <=> dATP. ATP + dADP <=> ADP + dATP (R01137, EC 2.7.4.6). Catalysed by nucleoside-diphosphate kinase: W908_02860.
(3) New starting compound: GDP <=> dGDP. dGDP + Thioredoxin disulfide + H2O <=> GDP + Thioredoxin (R02019, EC 1.17.4.1). Catalysed by ribonucleoside-diphosphate reductase alpha chain: W908_04310; ribonucleoside-diphosphate reductase beta chain: W908_04305.
(4) dGDP <=> dGTP. ATP + dGDP <=> ADP + dGTP (R01857, EC 2.7.4.6). Catalysed by nucleoside-diphosphate kinase: W908_02860.
(5) New starting compound: CDP <=> dCDP. dCDP + Thioredoxin disulfide + H2O <=> Thioredoxin + CDP (R02024, EC 1.17.4.1). Catalysed by ribonucleoside-diphosphate reductase alpha chain: W908_04310; ribonucleoside-diphosphate reductase beta chain: W908_04305.
(6) dCDP <=> dCTP. ATP + dCDP <=> ADP + dCTP (R02326, EC 2.7.4.6). Catalysed by nucleoside-diphosphate kinase: W908_02860.
(7) New starting compound: UDP <=> dUDP. dUDP + Thioredoxin disulfide + H2O <=> Thioredoxin + UDP (R02018, EC 1.17.4.1). Catalysed by ribonucleoside-diphosphate reductase alpha chain: W908_04310; ribonucleoside-diphosphate reductase beta chain: W908_04305.
(8) dUDP <=> dUTP. ATP + dUDP <=> ADP + dUTP (R02331, EC 2.7.4.6). Catalysed by nucleoside-diphosphate kinase: W908_02860.

Siroheme biosynthesis, glutamyl-tRNA => siroheme (module M00846, complete in this genome):
(1) L-Glutamyl-tRNA(Glu) <=> (S)-4-Amino-5-oxopentanoate. Reaction R04109 (W908_02710), as in step 2 of module M00121.
(2) (S)-4-Amino-5-oxopentanoate <=> 5-Aminolevulinate. Reaction R02272 (W908_01720), as in step 3 of module M00121.
(3) 5-Aminolevulinate <=> Porphobilinogen. Reaction R00036 (W908_03030), as in step 4 of module M00121.
(4) Porphobilinogen <=> Hydroxymethylbilane. Reaction R00084 (W908_02400), as in step 5 of module M00121.
(5) Hydroxymethylbilane <=> Uroporphyrinogen III. Reaction R03165 (W908_06790), as in step 6 of module M00121.
(6) Uroporphyrinogen III <=> Precorrin 2. 2 S-Adenosyl-L-methionine + Uroporphyrinogen III <=> 2 S-Adenosyl-L-homocysteine + Precorrin 2 (R03194, EC 2.1.1.107). Catalysed by uroporphyrin-III C-methyltransferase / precorrin-2 dehydrogenase / sirohydrochlorin ferrochelatase: W908_02050.
(7) Precorrin 2 <=> Sirohydrochlorin. Precorrin 2 + NAD+ <=> Sirohydrochlorin + NADH + H+ (R03947, EC 1.3.1.76). Catalysed by uroporphyrin-III C-methyltransferase / precorrin-2 dehydrogenase / sirohydrochlorin ferrochelatase: W908_02050.
(8) Sirohydrochlorin <=> Siroheme. Siroheme + 2 H+ <=> Fe2+ + Sirohydrochlorin (R02864, EC 4.99.1.4). Catalysed by uroporphyrin-III C-methyltransferase / precorrin-2 dehydrogenase / sirohydrochlorin ferrochelatase: W908_02050; sirohydrochlorin ferrochelatase: W908_05040.

Citrate cycle, first carbon oxidation, oxaloacetate => 2-oxoglutarate (module M00010, complete in this genome):
(1) Oxaloacetate + Acetyl-CoA <=> Citrate. Citrate + CoA <=> Acetyl-CoA + H2O + Oxaloacetate (R00351, EC 2.3.3.1, 2.3.3.5). Catalysed by citrate synthase: W908_00175.
(2) Citrate <=> Isocitrate. Citrate <=> cis-Aconitate + H2O (R01325, EC 4.2.1.3). Catalysed by aconitate hydratase 2 / 2-methylisocitrate dehydratase: W908_07645. Then: Isocitrate <=> cis-Aconitate + H2O (R01900, EC 4.2.1.3). Catalysed by aconitate hydratase 2 / 2-methylisocitrate dehydratase: W908_07645. Alternatively: Citrate <=> Isocitrate (R01324, EC 4.2.1.3). Catalysed by aconitate hydratase 2 / 2-methylisocitrate dehydratase: W908_07645.
(3) Isocitrate <=> 2-Oxoglutarate. Isocitrate + NADP+ <=> Oxalosuccinate + NADPH + H+ (R01899, EC 1.1.1.42). Catalysed by isocitrate dehydrogenase: W908_03105. Then: Oxalosuccinate <=> 2-Oxoglutarate + CO2 (R00268, EC 1.1.1.42). Catalysed by isocitrate dehydrogenase: W908_03105. Alternatively: Isocitrate + NADP+ <=> 2-Oxoglutarate + CO2 + NADPH + H+ (R00267, EC 1.1.1.42). Catalysed by isocitrate dehydrogenase: W908_03105.

Glyoxylate cycle (module M00012, complete in this genome):
(1) Acetyl-CoA + Oxaloacetate <=> Citrate. Reaction R00351 (W908_00175), as in step 1 of module M00010.
(2) Citrate <=> cis-Aconitate. Reaction R01325 (W908_07645), as in step 2 of module M00010.
(3) cis-Aconitate <=> Isocitrate. Reaction R01900 (W908_07645), as in step 2 of module M00010.
